AGORA2 Shigella flexneri 2850 71, a genome-scale metabolic model of Shigella flexneri 2850 71: subsystems with one or two reactions

Carbon fixation pathways in prokaryotes
1. 3-Hydroxypropionyl-CoA hydro-lyase
   3-hydroxypropanoyl-CoA(4-) <-> Water + acryloyl-CoA(4-)  (cytosol)
   Genes: BE84_RS14095 or BE84_RS21185

Aminobenzoate degradation
1. 4-Nitrophenyl phosphate phosphohydrolase, EC 3.1.3.1, 3.1.3.2, 3.1.3.41
   4-nitrophenyl phosphate(2-) + Water -> proton + hydrogenphosphate + 4-Hydroxynitrobenzene, p-Nitrophenol  (cytosol)
   Genes: BE84_RS02110
2. Acylamide aminohydrolase, EC 3.5.1.4
   Benzamide + Water -> benzoate + Ammonium  (cytosol)
   Genes: BE84_RS01590

Beta-alanine metabolism
1. Aminobutyraldehyde Dehydrogenase, EC 1.2.1.-, 1.2.1.19, 1.2.1.3
   4-Aminobutanal + Water + Nicotinamide adenine dinucleotide -> 4-Aminobutanoate + 2 proton + Nicotinamide adenine dinucleotide - reduced  (cytosol)
   Genes: BE84_RS09980
2. Aspartate 1-Decarboxylase, EC 4.1.1.11, 4.1.1.15
   L-aspartate + proton -> beta-alanine + Carbon dioxide  (cytosol)
   Genes: 766158.3.207.peg

Transport, extracellular
1. Benzamide diffusion extracellular to periplasm
   Benzamide [extracellular space] <-> Benzamide [periplasm]

Nucleotide sugar metabolism
1. Glucose-1-Phosphate Thymidylyltransferase, EC 2.7.7.24
   dTTP + D-Glucose 1-phosphate + proton -> dTDP-glucose(2-) + Diphosphate  (cytosol)
   Genes: BE84_RS21500 or BE84_RS12355
2. DTDPglucose 4, 6-Dehydratase, EC 4.2.1.46
   dTDP-glucose(2-) -> dTDP-4-dehydro-6-deoxy-alpha-D-glucose(2-) + Water  (cytosol)
   Genes: BE84_RS21505 or BE84_RS12365

tRNA Charging
1. glutamyl-tRNA reductase, EC 1.2.1.70
   L-Glutamyl-tRNA(Glu) + proton + Nicotinamide adenine dinucleotide phosphate - reduced -> L-Glutamate 1-semialdehyde + Nicotinamide adenine dinucleotide phosphate + tRNA (Glu)  (cytosol)
   Genes: BE84_RS07130
2. Glutamyl-tRNA synthetase, EC 6.1.1.17
   ATP + L-glutamate + tRNA (Glu) -> AMP + L-Glutamyl-tRNA(Glu) + Diphosphate  (cytosol)
   Genes: BE84_RS14370

Tetrahydrobiopterin metabolism
1. GTP Cyclohydrolase I, EC 3.5.4.16
   GTP + Water -> 7,8-dihydroneopterin 3-triphosphate(4-) + Formate + proton  (cytosol)
   Genes: 766158.3.2571_1.peg

Miscellaneous
1. Carboxylic Acid Dissociation, EC 4.2.1.1
   Carbon dioxide + Water <-> proton + Bicarbonate  (cytosol)
   Genes: BE84_RS01050

Squalene and cholesterol synthesis
1. Isopentenyl-Diphosphate D-Isomerase, EC 5.3.3.2
   Isopentenyl diphosphate <-> Dimethylallyl diphosphate  (cytosol)
   Genes: BE84_RS17040

Oxidative phosphorylation
1. Inorganic Diphosphatase, EC 3.6.1.1
   Water + Diphosphate -> proton + 2 hydrogenphosphate  (cytosol)
   Genes: BE84_RS24705

Lipoate metabolism
1. RE1944, EC 2.3.1.65
   ATP + Lipoate <-> lipoyl-AMP(1-) + Diphosphate  (cytosol)
   Genes: BE84_RS00285

Selenoamino acid metabolism
1. Selenophosphate Synthase, EC 2.7.9.3
   ATP + Water + Selenide -> AMP + hydrogenphosphate + Selenophosphate  (cytosol)
   Genes: BE84_RS08735

Naphthalene degradation
1. Acetyl-CoA:acetoacetyl-CoA transferase, alpha subunit (EC 2.8.3.8), EC 2.8.3.-
   Naphthyl-2-methyl-succinic acid + Succinyl-CoA <-> Naphthyl-2-methyl-succinyl-CoA + Succinate  (cytosol)
   Genes: BE84_RS09115 and BE84_RS09115